One subsystem of SRR9219900.asm1 (Gibbons-Lab/2021_microbiome_course_data), a genome-scale metabolic model of an organism or community that the file does not name: 17 reactions and 21 genes.
The model file names no subsystems; reactions are grouped by the subsystem or pathway that their identifiers have in BiGG, VMH, KEGG or MetaCyc, so a group may be only a fragment of its pathway.

- 2-Amino-4-hydroxy-6-(erythro-1,2,3-trihydroxypropyl)dihydropteridine triphosphate + 3 H2O → Dihydroneopterin + 2 H+ + 3 Phosphate in the cytosol. Alkaline phosphatase  Dihydroneopterin (EC 3.1.3.1), encoded by k141_168_103 or k141_38_11. KEGG R04620; MetaNetX MNXR139295.
- Folate + NADPH + H+ → 7,8-Dihydrofolate + NADP+ in the cytosol. Folate reductase (EC 1.5.1.3), encoded by k141_27_88. Rhea 31103, 31104; KEGG R02236; MetaNetX MNXR97400.
- Glycolaldehyde + H2O + NAD+ → Glycolate + 2 H+ + NADH in the cytosol. Glycolaldehyde dehydrogenase (EC 1.2.1.21), encoded by k141_170_13 or k141_194_6 or k141_209_51 or k141_33_30 or k141_94_33 or k141_95_75. Rhea 20001, 20002; KEGG R01333; MetaNetX MNXR100060.
- 2 Amino 4 hydroxy 6 hydroxymethyl 7 8 dihydropteridine + ATP → 2 Amino 4 hydroxy 6 hydroxymethyl 7 8 dihydropteridine diphosphate + AMP + H+ in the cytosol. 2-amino-4-hydroxy-6-hydroxymethyldihydropteridine diphosphokinase, encoded by k141_203_60 or k141_56_41. MetaNetX MNXR138523.
- 2 Amino 4 hydroxy 6 hydroxymethyl 7 8 dihydropteridine diphosphate + 4-Aminobenzoate → Dihydropteroate + Diphosphate in the cytosol. Dihydropteroate synthase (EC 2.5.1.15), encoded by k141_56_41. MetaNetX MNXR143108.
- 5-Formyltetrahydrofolate + H+ → H2O + 5,10-Methenyltetrahydrofolate in the cytosol. Aminomethyltransferase (EC 2.1.2.10), encoded by k141_162_42 or k141_162_48. Rhea 34767, 34768; KEGG R02300; MetaNetX MNXR99614.
- H2O + 5,10-Methenyltetrahydrofolate ⇌ 10-Formyltetrahydrofolate + H+ in the cytosol. Methenyltetrahydrofolate cyclohydrolase (EC 1.5.1.15, 3.5.4.9), encoded by k141_186_25. Rhea 23700, 23701; KEGG R01655; MetaNetX MNXR101748.
- 10-Formyltetrahydrofolate + H2O → Formate + H+ + 5,6,7,8-Tetrahydrofolate in the cytosol. Formyltetrahydrofolate deformylase (EC 3.5.1.10), encoded by k141_12_30. Rhea 19833, 19834; KEGG R00944; MetaNetX MNXR99669.
- ATP + Formate + 5,6,7,8-Tetrahydrofolate → 10-Formyltetrahydrofolate + ADP + Phosphate in the cytosol. Formate-tetrahydrofolate ligase (EC 6.3.4.3), encoded by k141_186_25. Rhea 20221, 20222; KEGG R00943; MetaNetX MNXR99672.
- Glycine + NAD+ + 5,6,7,8-Tetrahydrofolate → CO2 + 5,10-Methylenetetrahydrofolate + NADH + Ammonium in the cytosol. Glycine Cleavage System (EC 1.4.4.2, 1.8.1.4, 2.1.2.10), encoded by k141_162_41 or (k141_162_40 and k141_162_41 and k141_162_42 and k141_27_24). Rhea 27758, 27759; KEGG R01221; MetaNetX MNXR100330.
- 5,10-Methylenetetrahydrofolate + NADP+ ⇌ 5,10-Methenyltetrahydrofolate + NADPH in the cytosol. Methylenetetrahydrofolate dehydrogenase (NADP) (EC 1.5.1.5), encoded by k141_186_25. Rhea 22812, 22813; KEGG R01220; MetaNetX MNXR101749.
- H2O + 5,10-Methenyltetrahydrofolate → 10-Formyltetrahydrofolate + H+ in the cytosol. Methenyltetrahydrofolate cyclohydrolase (EC 1.5.1.15, 3.5.4.9), encoded by k141_186_25. Rhea 23700, 23701; KEGG R01655; MetaNetX MNXR101748.
- H2O + 5,10-Methenyltetrahydrofolate → 5-Formyltetrahydrofolate + H+ in the cytosol. Tetrahydrofolate aminomethyltransferase (EC 2.1.2.10), encoded by k141_111_72. Rhea 34767, 34768; KEGG R02300; MetaNetX MNXR99614.
- 5-Formyltetrahydrofolate + ATP → ADP + 5,10-Methenyltetrahydrofolate + Phosphate in the cytosol. 5 formethyltetrahydrofolate cyclo ligase (EC 6.3.3.2), encoded by k141_162_48. Rhea 10488, 10489; KEGG R02301; MetaNetX MNXR99668.
- 5,10-Methylenetetrahydrofolate + NAD+ → 5,10-Methenyltetrahydrofolate + NADH in the cytosol. Methylenetetrahydrofolate dehydrogenase  NAD (EC 1.5.1.15), encoded by k141_186_25. Rhea 22892, 22893; KEGG R01218; MetaNetX MNXR101750.
- 2 H+ + 5,10-Methylenetetrahydrofolate + NADH → 5-Methyltetrahydrofolate + NAD+ in the cytosol. 5,10-methylenetetrahydrofolate reductase (NADH) (EC 1.5.1.20), encoded by k141_114_27. Rhea 19821, 19822; KEGG R07168; MetaNetX MNXR101751.
- 2 H+ + 5,10-Methylenetetrahydrofolate + NADPH → 5-Methyltetrahydrofolate + NADP+ in the cytosol. 5 10 methylenetetrahydrofolatereductase  NADPH (EC 1.5.1.20), encoded by k141_114_27 or k141_175_9. Rhea 19817, 19818; KEGG R01224; MetaNetX MNXR101752.

Genes: k141_168_103, k141_38_11, k141_56_41, k141_27_88, k141_162_42, k141_162_48, k141_12_30, k141_186_25, k141_170_13, k141_194_6, k141_209_51, k141_33_30, k141_94_33, k141_95_75, k141_162_41, k141_162_40, k141_27_24, k141_203_60, k141_114_27, k141_175_9, k141_111_72

Subsystem: Folate Metabolism